A KEGG organism pathway
Organism: Lawsonia intracellularis PHE/MN1-00 (Prokaryotes > Bacteria > Thermodesulfobacteriota > Lawsonia)
Genes are placed on KEGG's reference pathway by orthology. The organism may not use every step.

## Reaction sequence 1
1) L-Glutamate => N-Acetyl-L-glutamate. Acetyl-CoA + L-Glutamate <=> CoA + N-Acetyl-L-glutamate (R00259, EC 2.3.1.1). Catalysed by glutamate N-acetyltransferase / amino-acid N-acetyltransferase: argJ (LI0714).
2) N-Acetyl-L-glutamate => N-Acetyl-L-glutamate 5-phosphate. ATP + N-Acetyl-L-glutamate <=> ADP + N-Acetyl-L-glutamate 5-phosphate (R02649, EC 2.7.2.8). Catalysed by acetylglutamate kinase: argB (LI0333).
3) N-Acetyl-L-glutamate 5-phosphate => N-Acetyl-L-glutamate 5-semialdehyde. N-Acetyl-L-glutamate 5-semialdehyde + Orthophosphate + NADP+ <=> N-Acetyl-L-glutamate 5-phosphate + NADPH + H+ (R03443, EC 1.2.1.38). Catalysed by N-acetyl-gamma-glutamyl-phosphate reductase: argC (LI0099).
4) N-Acetyl-L-glutamate 5-semialdehyde => N-Acetylornithine. N-Acetylornithine + 2-Oxoglutarate <=> N-Acetyl-L-glutamate 5-semialdehyde + L-Glutamate (R02283, EC 2.6.1.11). Catalysed by acetylornithine/N-succinyldiaminopimelate aminotransferase: argD (LI0087).
5) N-Acetylornithine <=> L-Ornithine. N-Acetylornithine + L-Glutamate <=> L-Ornithine + N-Acetyl-L-glutamate (R02282, EC 2.3.1.35). Catalysed by glutamate N-acetyltransferase / amino-acid N-acetyltransferase: argJ.

## Reaction sequence 2
1) Carbamoyl phosphate + L-Ornithine => L-Citrulline. Carbamoyl phosphate + L-Ornithine <=> Orthophosphate + L-Citrulline (R01398, EC 2.1.3.3). Catalysed by ornithine carbamoyltransferase: argF (LI1113).
2) L-Citrulline + L-Aspartate => N-(L-Arginino)succinate. ATP + L-Citrulline + L-Aspartate <=> AMP + Diphosphate + N-(L-Arginino)succinate (R01954, EC 6.3.4.5). Catalysed by argininosuccinate synthase: argG (LI0656).
3) N-(L-Arginino)succinate => L-Arginine + Fumarate. N-(L-Arginino)succinate <=> Fumarate + L-Arginine (R01086, EC 4.3.2.1). Catalysed by argininosuccinate lyase: argH (LI0657).

## Further reactions
* L-Glutamine => Carbamoyl phosphate. 2 ATP + L-Glutamine + HCO3- + H2O <=> 2 ADP + Orthophosphate + L-Glutamate + Carbamoyl phosphate (R00575, EC 6.3.5.5). Catalysed by carbamoyl-phosphate synthase large subunit: carB (LI0939); carbamoyl-phosphate synthase small subunit: carA (LI0990).
* L-Glutamine => Ammonia. L-Glutamine + H2O <=> L-Glutamate + Ammonia (R00256, EC 3.5.1.2, 6.3.5.5). Catalysed by carbamoyl-phosphate synthase large subunit: carB; carbamoyl-phosphate synthase small subunit: carA; phosphoribosylformylglycinamidine synthase subunit PurQ / glutaminase: purL (LI0450).

Name of this pathway: Arginine biosynthesis - Lawsonia intracellularis PHE/MN1-00
KEGG pathway lip00220
Class: Metabolism > Amino acid metabolism

## Modules complete in this genome
* Ornithine biosynthesis, glutamate => ornithine (M00028)
* Arginine biosynthesis, ornithine => arginine (M00844)
